Urea cycle/amino group metabolism in Synechocystis sp. PCC 6803
Subsystem of Published model iJN678, a genome-scale metabolic model of Synechocystis sp. PCC 6803. It holds 1 reaction and 1 gene.
The model file names no subsystems; reactions are grouped by the subsystem or pathway that their identifiers have in BiGG, VMH, KEGG or MetaCyc, so a group may be only a fragment of its pathway.

1. arginase (ARGN), EC 3.5.3.1
   L-Arginine + H2O -> Ornithine + Urea  (cytosplasm)
   Genes: sml0007